One subsystem of AGORA 1.03 Porphyromonas endodontalis ATCC 35406, a genome-scale metabolic model of Porphyromonas endodontalis ATCC 35406: 8 reactions and 5 genes.

- 5-amino-1-(5-phospho-D-ribosyl)imidazole + Water → 4-Amino-5-hydroxymethyl-2-methylpyrimidine + glycolaldehyde + 0.5 O2 + hydrogenphosphate in the cytosol. 4-amino-5-hydroxymethyl-2-methylpyrimidine synthetase, encoded by g.2242.peg.423.
- 4-Amino-5-hydroxymethyl-2-methylpyrimidine + ATP → 4-Amino-2-methyl-5-phosphomethylpyrimidine + ADP + proton in the cytosol. hydroxymethylpyrimidine kinase (ATP) (EC 2.7.1.49), encoded by 553175.3.peg.1596.
- 4-Amino-2-methyl-5-phosphomethylpyrimidine + ATP → 2-Methyl-4-amino-5-hydroxymethylpyrimidine diphosphate + ADP in the cytosol. phosphomethylpyrimidine kinase (EC 2.7.4.7), encoded by 553175.3.peg.1596.
- 2-Methyl-4-amino-5-hydroxymethylpyrimidine diphosphate + 4-Methyl-5-(2-phosphoethyl)-thiazole + proton → Diphosphate + Thiamin monophosphate in the cytosol. thiamine-phosphate diphosphorylase (EC 2.5.1.3), encoded by 553175.3.peg.1596.
- ATP + Thiamin monophosphate → ADP + Thiamine diphosphate in the cytosol. thiamine-phosphate kinase (EC 2.7.4.16), encoded by g.2242.peg.667.
- 5-amino-1-(5-phospho-D-ribosyl)imidazole + Water + Nicotinamide adenine dinucleotide → 4-Amino-2-methyl-5-phosphomethylpyrimidine + 2 Formate + 3 proton + Nicotinamide adenine dinucleotide - reduced in the cytosol. 4-amino-2-methyl-5-phosphomethylpyrimidine synthetase, encoded by 553175.3.peg.1597.
- ATP + L-cysteine + 1-deoxy-D-xylulose 5-phosphate + L-tyrosine → 4-Hydroxy-benzyl alcohol + 4-Methyl-5-(2-phosphoethyl)-thiazole + L-alanine + AMP + carbon dioxide + Water + proton + Diphosphate in the cytosol. thiazole phosphate synthesis, encoded by 553175.3.peg.1595.
- ATP + Thiamin → ADP + proton + Thiamin monophosphate in the cytosol. thiamine kinase (EC 2.7.1.89), no gene assigned.

Genes: g.2242.peg.423, 553175.3.peg.1597, 553175.3.peg.1596, 553175.3.peg.1595, g.2242.peg.667

Subsystem: Thiamine metabolism